A KEGG organism pathway
Organism: Pelotomaculum thermopropionicum (Prokaryotes > Bacteria > Clostridia > Pelotomaculum) (part 2 of 5)
The steps and any description are KEGG's general ones. This genome's genes are matched to them by orthology.

Reaction sequence 22:
2) CDP-diacylglycerol <=> Phosphatidylserine. CDP-diacylglycerol + L-Serine <=> CMP + Phosphatidylserine (R01800, EC 2.7.8.8). Catalysed by CDP-diacylglycerol---serine O-phosphatidyltransferase: PssA (PTH_1986).
3) Phosphatidylserine <=> Phosphatidylethanolamine. Phosphatidylserine <=> Phosphatidylethanolamine + CO2 (R02055, EC 4.1.1.65). Catalysed by phosphatidylserine decarboxylase: Psd (PTH_1985).

Reaction sequence 23:
1) Carbamoyl phosphate + L-Ornithine <=> L-Citrulline. Carbamoyl phosphate + L-Ornithine <=> Orthophosphate + L-Citrulline (R01398, EC 2.1.3.3). Catalysed by ornithine carbamoyltransferase: ArgF (PTH_0506).
2) L-Citrulline + L-Aspartate <=> N-(L-Arginino)succinate. ATP + L-Citrulline + L-Aspartate <=> AMP + Diphosphate + N-(L-Arginino)succinate (R01954, EC 6.3.4.5). Catalysed by argininosuccinate synthase: ArgG (PTH_0507).
3) N-(L-Arginino)succinate <=> L-Arginine + Fumarate. N-(L-Arginino)succinate <=> Fumarate + L-Arginine (R01086, EC 4.3.2.1). Catalysed by argininosuccinate lyase: ArgH (PTH_0517).

Reaction sequence 24:
1) Siroheme <=> 12,18-Didecarboxysiroheme. Siroheme <=> 12,18-Didecarboxysiroheme + 2 CO2 (R12000, EC 4.1.1.111). Catalysed by siroheme decarboxylase: Lrp (PTH_0977), Lrp (PTH_0978).
2) 12,18-Didecarboxysiroheme <=> Fe-coproporphyrin III (R12001). Catalysed by Fe-coproporphyrin III synthase: PTH_0974.
3) Fe-coproporphyrin III <=> Heme. Fe-coproporphyrin III + 2 S-Adenosyl-L-methionine <=> Heme + 2 CO2 + 2 5'-Deoxyadenosine + 2 L-Methionine (R12002, EC 1.3.98.6). Catalysed by AdoMet-dependent heme synthase: PTH_0976.

Reaction sequence 25:
1) L-Serine <=> O-Acetyl-L-serine. L-Serine + Acetyl-CoA <=> O-Acetyl-L-serine + CoA (R00586, EC 2.3.1.30). Catalysed by serine O-acetyltransferase: CysE (PTH_0294).
2) O-Acetyl-L-serine + Hydrogen sulfide <=> L-Cysteine. O-Acetyl-L-serine + Hydrogen sulfide <=> L-Cysteine + Acetate (R00897, EC 2.5.1.47). Catalysed by cysteine synthase: CysK (PTH_0247).

Reaction sequence 26 (genes listed for only part of it):
1) 5-Phospho-alpha-D-ribose 1-diphosphate + L-Glutamine <=> 5-Phosphoribosylamine. 5-Phosphoribosylamine + Diphosphate + L-Glutamate <=> L-Glutamine + 5-Phospho-alpha-D-ribose 1-diphosphate + H2O (R01072, EC 2.4.2.14). Catalysed by amidophosphoribosyltransferase: PurF (PTH_2545).
2) 5-Phosphoribosylamine <=> 5'-Phosphoribosylglycinamide. ATP + 5-Phosphoribosylamine + Glycine <=> ADP + Orthophosphate + 5'-Phosphoribosylglycinamide (R04144, EC 6.3.4.13). Catalysed by phosphoribosylamine---glycine ligase: PurD (PTH_2540).
3) 5'-Phosphoribosylglycinamide <=> 5'-Phosphoribosyl-N-formylglycinamide. 10-Formyltetrahydrofolate + 5'-Phosphoribosylglycinamide <=> Tetrahydrofolate + 5'-Phosphoribosyl-N-formylglycinamide (R04325, EC 2.1.2.2). Catalysed by phosphoribosylglycinamide formyltransferase 1: PurN (PTH_2543).
4) 5'-Phosphoribosyl-N-formylglycinamide <=> 2-(Formamido)-N1-(5'-phosphoribosyl)acetamidine. ATP + 5'-Phosphoribosyl-N-formylglycinamide + L-Glutamine + H2O <=> ADP + Orthophosphate + 2-(Formamido)-N1-(5'-phosphoribosyl)acetamidine + L-Glutamate (R04463, EC 6.3.5.3). Catalysed by phosphoribosylformylglycinamidine synthase subunit PurQ / glutaminase: PurL (PTH_1430); phosphoribosylformylglycinamidine synthase subunit PurSL: PurL (PTH_1429).
5) 2-(Formamido)-N1-(5'-phosphoribosyl)acetamidine <=> Aminoimidazole ribotide. ATP + 2-(Formamido)-N1-(5'-phosphoribosyl)acetamidine <=> ADP + Orthophosphate + Aminoimidazole ribotide (R04208, EC 6.3.3.1). Catalysed by phosphoribosylformylglycinamidine cyclo-ligase: PurM (PTH_2544).
6) Aminoimidazole ribotide <=> 5-Carboxyamino-1-(5-phospho-D-ribosyl)imidazole. Reaction R07404. No gene is listed for this step.
7) 5-Carboxyamino-1-(5-phospho-D-ribosyl)imidazole <=> 1-(5-Phospho-D-ribosyl)-5-amino-4-imidazolecarboxylate (R07405, EC 5.4.99.18). Catalysed by 5-(carboxyamino)imidazole ribonucleotide mutase: PTH_2548.
8) 1-(5-Phospho-D-ribosyl)-5-amino-4-imidazolecarboxylate <=> 1-(5'-Phosphoribosyl)-5-amino-4-(N-succinocarboxamide)-imidazole. ATP + 1-(5-Phospho-D-ribosyl)-5-amino-4-imidazolecarboxylate + L-Aspartate <=> ADP + Orthophosphate + 1-(5'-Phosphoribosyl)-5-amino-4-(N-succinocarboxamide)-imidazole (R04591, EC 6.3.2.6). Catalysed by phosphoribosylaminoimidazole-succinocarboxamide synthase: PurC (PTH_2546).
9) 1-(5'-Phosphoribosyl)-5-amino-4-(N-succinocarboxamide)-imidazole <=> 1-(5'-Phosphoribosyl)-5-amino-4-imidazolecarboxamide. 1-(5'-Phosphoribosyl)-5-amino-4-(N-succinocarboxamide)-imidazole <=> Fumarate + 1-(5'-Phosphoribosyl)-5-amino-4-imidazolecarboxamide (R04559, EC 4.3.2.2). Catalysed by adenylosuccinate lyase: PurB.
10) 1-(5'-Phosphoribosyl)-5-amino-4-imidazolecarboxamide <=> 1-(5'-Phosphoribosyl)-5-formamido-4-imidazolecarboxamide. 10-Formyltetrahydrofolate + 1-(5'-Phosphoribosyl)-5-amino-4-imidazolecarboxamide <=> Tetrahydrofolate + 1-(5'-Phosphoribosyl)-5-formamido-4-imidazolecarboxamide (R04560, EC 2.1.2.3). Catalysed by phosphoribosylaminoimidazolecarboxamide formyltransferase / IMP cyclohydrolase: PurH (PTH_2541).
11) 1-(5'-Phosphoribosyl)-5-formamido-4-imidazolecarboxamide <=> IMP. IMP + H2O <=> 1-(5'-Phosphoribosyl)-5-formamido-4-imidazolecarboxamide (R01127, EC 3.5.4.10). Catalysed by phosphoribosylaminoimidazolecarboxamide formyltransferase / IMP cyclohydrolase: PurH.

Reaction sequence 27 (genes listed for only part of it):
1) Uroporphyrinogen III <=> Precorrin 2. 2 S-Adenosyl-L-methionine + Uroporphyrinogen III <=> 2 S-Adenosyl-L-homocysteine + Precorrin 2 (R03194, EC 2.1.1.107). Catalysed by uroporphyrinogen III methyltransferase / synthase: PTH_0973.
2) Precorrin 2 <=> Sirohydrochlorin. Precorrin 2 + NAD+ <=> Sirohydrochlorin + NADH + H+ (R03947, EC 1.3.1.76). Catalysed by precorrin-2 dehydrogenase: CysG (PTH_0970).
3) Sirohydrochlorin <=> Cobalt-sirohydrochlorin. Reaction R05807. No gene is listed for this step.
4) Cobalt-sirohydrochlorin <=> Cobalt-factor III. Cobalt-sirohydrochlorin + S-Adenosyl-L-methionine <=> Cobalt-factor III + S-Adenosyl-L-homocysteine (R05808, EC 2.1.1.151). Catalysed by precorrin-2/cobalt-factor-2 C20-methyltransferase: CobF (PTH_0953).
5) Cobalt-factor III <=> Cobalt-precorrin 4. Reaction R11580. No gene is listed for this step.
6) Cobalt-precorrin 4 <=> Cobalt-precorrin 5A. Cobalt-precorrin 4 + S-Adenosyl-L-methionine <=> Cobalt-precorrin 5A + S-Adenosyl-L-homocysteine (R05810, EC 2.1.1.271). Catalysed by precorrin-4/cobalt-precorrin-4 C11-methyltransferase: CobM (PTH_0954).
7) Cobalt-precorrin 5A <=> Cobalt-precorrin 5B. Cobalt-precorrin 5A + H2O <=> Cobalt-precorrin 5B + Acetaldehyde (R07772, EC 3.7.1.12). Catalysed by cobalt-precorrin 5A hydrolase: CbiG (PTH_0955).
8) Cobalt-precorrin 5B <=> Cobalt-precorrin 6. Cobalt-precorrin 5B + S-Adenosyl-L-methionine <=> Cobalt-precorrin 6 + S-Adenosyl-L-homocysteine (R07773, EC 2.1.1.195). Catalysed by cobalt-precorrin-5B (C1)-methyltransferase: PTH_0951.
9) Cobalt-precorrin 6 <=> Cobalt-dihydro-precorrin 6. Reaction R05812. No gene is listed for this step.
10) Cobalt-dihydro-precorrin 6 <=> Cobalt-precorrin 7. Cobalt-dihydro-precorrin 6 + S-Adenosyl-L-methionine <=> Cobalt-precorrin 7 + S-Adenosyl-L-homocysteine + CO2 (R07774, EC 2.1.1.196). Catalysed by precorrin-6B C5,15-methyltransferase / cobalt-precorrin-6B C5,C15-methyltransferase: PTH_0952.
11) Cobalt-precorrin 7 <=> Cobalt-precorrin 8. Cobalt-precorrin 7 + S-Adenosyl-L-methionine <=> Cobalt-precorrin 8 + S-Adenosyl-L-homocysteine (R07775, EC 2.1.1.289). Catalysed by precorrin-6B C5,15-methyltransferase / cobalt-precorrin-6B C5,C15-methyltransferase: PTH_0952.
12) Cobalt-precorrin 8 <=> Cobyrinate (R05814, EC 5.4.99.60). Catalysed by precorrin-8X/cobalt-precorrin-8 methylmutase: CobH (PTH_0957).
13) Cobyrinate <=> Cob(II)yrinate a,c diamide. Cobyrinate + 2 L-Glutamine + 2 ATP + 2 H2O <=> Cob(II)yrinate a,c diamide + 2 L-Glutamate + 2 ADP + 2 Orthophosphate (R05815, EC 6.3.5.11). Catalysed by cobyrinic acid a,c-diamide synthase: CobB (PTH_0959).

Reaction sequence 28 (genes listed for only part of it):
1) GTP <=> Formamidopyrimidine nucleoside triphosphate. GTP + H2O <=> Formamidopyrimidine nucleoside triphosphate (R00428, EC 3.5.4.16). Catalysed by GTP cyclohydrolase IA: FolE (PTH_1399).
2) Formamidopyrimidine nucleoside triphosphate <=> 2,5-Diaminopyrimidine nucleoside triphosphate. Formamidopyrimidine nucleoside triphosphate + H2O <=> 2,5-Diaminopyrimidine nucleoside triphosphate + Formate (R05046, EC 3.5.4.16). Catalysed by GTP cyclohydrolase IA: FolE.
3) 2,5-Diaminopyrimidine nucleoside triphosphate <=> 2,5-Diamino-6-(5'-triphosphoryl-3',4'-trihydroxy-2'-oxopentyl)-amino-4-oxopyrimidine (R05048, EC 3.5.4.16). Catalysed by GTP cyclohydrolase IA: FolE.
4) 2,5-Diamino-6-(5'-triphosphoryl-3',4'-trihydroxy-2'-oxopentyl)-amino-4-oxopyrimidine <=> 7,8-Dihydroneopterin 3'-triphosphate. 7,8-Dihydroneopterin 3'-triphosphate + H2O <=> 2,5-Diamino-6-(5'-triphosphoryl-3',4'-trihydroxy-2'-oxopentyl)-amino-4-oxopyrimidine (R04639, EC 3.5.4.16). Catalysed by GTP cyclohydrolase IA: FolE.
5) 7,8-Dihydroneopterin 3'-triphosphate <=> Dihydroneopterin phosphate. Reaction R04638. No gene is listed for this step.
6) Dihydroneopterin phosphate <=> 7,8-Dihydroneopterin. Reaction R04621. No gene is listed for this step.
7) 7,8-Dihydroneopterin <=> 6-(Hydroxymethyl)-7,8-dihydropterin. 7,8-Dihydroneopterin <=> Glycolaldehyde + 6-(Hydroxymethyl)-7,8-dihydropterin (R03504, EC 4.1.2.25). Catalysed by 7,8-dihydroneopterin aldolase/epimerase/oxygenase: FolB (PTH_0204).
8) 6-(Hydroxymethyl)-7,8-dihydropterin <=> 6-Hydroxymethyl-7,8-dihydropterin diphosphate. ATP + 6-(Hydroxymethyl)-7,8-dihydropterin <=> AMP + 6-Hydroxymethyl-7,8-dihydropterin diphosphate (R03503, EC 2.7.6.3). Catalysed by 2-amino-4-hydroxy-6-hydroxymethyldihydropteridine diphosphokinase: FolK (PTH_0205).
9) From the product of step 7: 6-(Hydroxymethyl)-7,8-dihydropterin <=> Dihydropteroate. 6-(Hydroxymethyl)-7,8-dihydropterin + 4-Aminobenzoate <=> Dihydropteroate + H2O (R03066, EC 2.5.1.15). Catalysed by dihydropteroate synthase: PTH_0203.
10) From the product of step 8: 6-Hydroxymethyl-7,8-dihydropterin diphosphate <=> Dihydropteroate. 6-Hydroxymethyl-7,8-dihydropterin diphosphate + 4-Aminobenzoate <=> Diphosphate + Dihydropteroate (R03067, EC 2.5.1.15). Catalysed by dihydropteroate synthase: PTH_0203.
11) Dihydropteroate <=> Dihydrofolate. ATP + Dihydropteroate + L-Glutamate <=> ADP + Orthophosphate + Dihydrofolate (R02237, EC 6.3.2.12, 6.3.2.17). Catalysed by dihydrofolate synthase / folylpolyglutamate synthase: FolC (PTH_0813).
12) Dihydrofolate <=> Tetrahydrofolate. Reaction R00936 or R00939. No gene is listed for this step.

Reaction sequence 29 (genes listed for only part of it):
1) 5-Phospho-alpha-D-ribose 1-diphosphate <=> 1-(5-Phospho-D-ribosyl)-ATP. 1-(5-Phospho-D-ribosyl)-ATP + Diphosphate <=> ATP + 5-Phospho-alpha-D-ribose 1-diphosphate (R01071, EC 2.4.2.17). Catalysed by ATP phosphoribosyltransferase: HisG (PTH_0960).
2) 1-(5-Phospho-D-ribosyl)-ATP <=> Phosphoribosyl-AMP. 1-(5-Phospho-D-ribosyl)-ATP + H2O <=> Phosphoribosyl-AMP + Diphosphate (R04035, EC 3.6.1.31). Catalysed by phosphoribosyl-ATP pyrophosphohydrolase: HisI (PTH_2530).
3) Phosphoribosyl-AMP <=> 5-(5-Phospho-D-ribosylaminoformimino)-1-(5-phosphoribosyl)-imidazole-4-carboxamide. Reaction R04037. No gene is listed for this step.
4) 5-(5-Phospho-D-ribosylaminoformimino)-1-(5-phosphoribosyl)-imidazole-4-carboxamide <=> N-(5'-Phospho-D-1'-ribulosylformimino)-5-amino-1-(5''-phospho-D-ribosyl)-4-imidazolecarboxamide (R04640, EC 5.3.1.16). Catalysed by phosphoribosylformimino-5-aminoimidazole carboxamide ribotide isomerase: HisA (PTH_2533).
5) N-(5'-Phospho-D-1'-ribulosylformimino)-5-amino-1-(5''-phospho-D-ribosyl)-4-imidazolecarboxamide <=> D-erythro-1-(Imidazol-4-yl)glycerol 3-phosphate. N-(5'-Phospho-D-1'-ribulosylformimino)-5-amino-1-(5''-phospho-D-ribosyl)-4-imidazolecarboxamide + L-Glutamine <=> D-erythro-1-(Imidazol-4-yl)glycerol 3-phosphate + 1-(5'-Phosphoribosyl)-5-amino-4-imidazolecarboxamide + L-Glutamate (R04558, EC 4.3.2.10). Catalysed by imidazole glycerol-phosphate synthase subunit HisF: HisF (PTH_2532); imidazole glycerol-phosphate synthase subunit HisH: HisH (PTH_2535).
6) D-erythro-1-(Imidazol-4-yl)glycerol 3-phosphate <=> 3-(Imidazol-4-yl)-2-oxopropyl phosphate. D-erythro-1-(Imidazol-4-yl)glycerol 3-phosphate <=> 3-(Imidazol-4-yl)-2-oxopropyl phosphate + H2O (R03457, EC 4.2.1.19). Catalysed by imidazoleglycerol-phosphate dehydratase: HisB (PTH_2536).
7) 3-(Imidazol-4-yl)-2-oxopropyl phosphate <=> L-Histidinol phosphate. L-Histidinol phosphate + 2-Oxoglutarate <=> 3-(Imidazol-4-yl)-2-oxopropyl phosphate + L-Glutamate (R03243, EC 2.6.1.9). Catalysed by histidinol-phosphate aminotransferase: HisC (PTH_2537).
8) L-Histidinol phosphate <=> L-Histidinol. L-Histidinol phosphate + H2O <=> L-Histidinol + Orthophosphate (R03013, EC 3.1.3.15). Catalysed by histidinol-phosphatase (PHP family): HIS2 (PTH_1872).
9) L-Histidinol <=> L-Histidinal. L-Histidinol + NAD+ <=> L-Histidinal + NADH + H+ (R03012, EC 1.1.1.23). Catalysed by histidinol dehydrogenase: HisD (PTH_1680), HisD (PTH_2538).
10) L-Histidinal <=> L-Histidine. L-Histidinal + H2O + NAD+ <=> L-Histidine + NADH + H+ (R01163, EC 1.1.1.23). Catalysed by histidinol dehydrogenase: HisD.

Reaction sequence 30 (genes listed for only part of it):
1) Cob(II)yrinate a,c diamide <=> Adenosyl cobyrinate a,c diamide. 2 ATP + 2 Cob(II)yrinate a,c diamide + [Reduced NADPH---hemoprotein reductase] <=> 2 Triphosphate + 2 Adenosyl cobyrinate a,c diamide + [Oxidized NADPH---hemoprotein reductase] (R12184, EC 2.5.1.17). Catalysed by cob(I)alamin adenosyltransferase: BtuR (PTH_0071), BtuR (PTH_1324).
2) Adenosyl cobyrinate a,c diamide <=> Adenosyl cobyrinate hexaamide. Adenosyl cobyrinate a,c diamide + 4 L-Glutamine + 4 ATP + 4 H2O <=> Adenosyl cobyrinate hexaamide + 4 L-Glutamate + 4 Orthophosphate + 4 ADP (R05225, EC 6.3.5.10). Catalysed by adenosylcobyric acid synthase: CobQ (PTH_0958).
3) Adenosyl cobyrinate hexaamide <=> Adenosyl cobinamide. ATP + Adenosyl cobyrinate hexaamide + (R)-1-Aminopropan-2-ol <=> ADP + Orthophosphate + Adenosyl cobinamide (R07302, EC 6.3.1.10). Catalysed by adenosylcobinamide-phosphate synthase: CbiB (PTH_1312).
4) Adenosyl cobinamide <=> Adenosyl cobinamide phosphate. Adenosyl cobinamide + ATP <=> Adenosyl cobinamide phosphate + ADP (R05221, EC 2.7.1.156). Catalysed by adenosylcobinamide kinase / adenosylcobinamide-phosphate guanylyltransferase: CobU (PTH_1311). Alternatively: Adenosyl cobinamide + GTP <=> Adenosyl cobinamide phosphate + GDP (R06558, EC 2.7.1.156). Catalysed by adenosylcobinamide kinase / adenosylcobinamide-phosphate guanylyltransferase: CobU.
- Alternative to steps 3-4: Adenosyl cobyrinate hexaamide <=> Adenosyl cobinamide phosphate. Adenosyl cobyrinate hexaamide + D-1-Aminopropan-2-ol O-phosphate + ATP <=> Adenosyl cobinamide phosphate + ADP + Orthophosphate (R06529, EC 6.3.1.10). Catalysed by adenosylcobinamide-phosphate synthase: CbiB.
5) Adenosyl cobinamide phosphate <=> Adenosine-GDP-cobinamide. Adenosyl cobinamide phosphate + GTP <=> Adenosine-GDP-cobinamide + Diphosphate (R05222, EC 2.7.7.62). Catalysed by adenosylcobinamide kinase / adenosylcobinamide-phosphate guanylyltransferase: CobU.
6) New starting compound: Dimethylbenzimidazole <=> N1-(5-Phospho-alpha-D-ribosyl)-5,6-dimethylbenzimidazole. Nicotinate D-ribonucleotide + Dimethylbenzimidazole <=> Nicotinate + N1-(5-Phospho-alpha-D-ribosyl)-5,6-dimethylbenzimidazole + H+ (R04148, EC 2.4.2.21). Catalysed by nicotinate-nucleotide--dimethylbenzimidazole phosphoribosyltransferase: CobT (PTH_0931).
7) N1-(5-Phospho-alpha-D-ribosyl)-5,6-dimethylbenzimidazole <=> alpha-Ribazole. Reaction R04594. No gene is listed for this step.
8) Adenosine-GDP-cobinamide + alpha-Ribazole <=> Cobamide coenzyme. Cobamide coenzyme + GMP <=> Adenosine-GDP-cobinamide + alpha-Ribazole (R05223, EC 2.7.8.26). Catalysed by adenosylcobinamide-GDP ribazoletransferase: CobS (PTH_1313).

Reaction sequence 31 (genes listed for only part of it):
1) GTP <=> 2,5-Diamino-6-(5-phospho-D-ribosylamino)pyrimidin-4(3H)-one. GTP + 4 H2O <=> Formate + 2,5-Diamino-6-(5-phospho-D-ribosylamino)pyrimidin-4(3H)-one + 2 Orthophosphate (R00425, EC 3.5.4.25). Catalysed by 3,4-dihydroxy 2-butanone 4-phosphate synthase / GTP cyclohydrolase II: PTH_1759.
2) 2,5-Diamino-6-(5-phospho-D-ribosylamino)pyrimidin-4(3H)-one <=> 5-Amino-6-(5'-phosphoribosylamino)uracil. 2,5-Diamino-6-(5-phospho-D-ribosylamino)pyrimidin-4(3H)-one + H2O <=> 5-Amino-6-(5'-phosphoribosylamino)uracil + Ammonia (R03459, EC 3.5.4.26). Catalysed by diaminohydroxyphosphoribosylaminopyrimidine deaminase / 5-amino-6-(5-phosphoribosylamino)uracil reductase: PTH_1761.
3) 5-Amino-6-(5'-phosphoribosylamino)uracil <=> 5-Amino-6-(5'-phospho-D-ribitylamino)uracil. 5-Amino-6-(5'-phospho-D-ribitylamino)uracil + NADP+ <=> 5-Amino-6-(5'-phosphoribosylamino)uracil + NADPH + H+ (R03458, EC 1.1.1.193). Catalysed by diaminohydroxyphosphoribosylaminopyrimidine deaminase / 5-amino-6-(5-phosphoribosylamino)uracil reductase: PTH_1761.
4) 5-Amino-6-(5'-phospho-D-ribitylamino)uracil <=> 5-Amino-6-(1-D-ribitylamino)uracil. Reaction R07280. No gene is listed for this step.
5) New starting compound: D-Ribulose 5-phosphate <=> L-3,4-Dihydroxybutan-2-one 4-phosphate. D-Ribulose 5-phosphate <=> L-3,4-Dihydroxybutan-2-one 4-phosphate + Formate (R07281, EC 4.1.99.12). Catalysed by 3,4-dihydroxy 2-butanone 4-phosphate synthase / GTP cyclohydrolase II: PTH_1759.
6) 5-Amino-6-(1-D-ribitylamino)uracil + L-3,4-Dihydroxybutan-2-one 4-phosphate <=> 6,7-Dimethyl-8-(D-ribityl)lumazine. 5-Amino-6-(1-D-ribitylamino)uracil + L-3,4-Dihydroxybutan-2-one 4-phosphate <=> 6,7-Dimethyl-8-(D-ribityl)lumazine + 2 H2O + Orthophosphate (R04457, EC 2.5.1.78). Catalysed by 6,7-dimethyl-8-ribityllumazine synthase: RibH (PTH_1758).
7) 6,7-Dimethyl-8-(D-ribityl)lumazine <=> Riboflavin. 2 6,7-Dimethyl-8-(D-ribityl)lumazine <=> Riboflavin + 5-Amino-6-(1-D-ribitylamino)uracil (R00066, EC 2.5.1.9). Catalysed by riboflavin synthase: RibC (PTH_1760).
8) Riboflavin <=> FMN. ATP + Riboflavin <=> ADP + FMN (R00549, EC 2.7.1.26). Catalysed by riboflavin kinase / FMN adenylyltransferase: RibF (PTH_1273).
9) FMN <=> FAD. ATP + FMN <=> Diphosphate + FAD (R00161, EC 2.7.7.2). Catalysed by riboflavin kinase / FMN adenylyltransferase: RibF.

Reaction sequence 32:
1) ADP <=> dADP. dADP + Thioredoxin disulfide + H2O <=> Thioredoxin + ADP (R02017, EC 1.17.4.1). Catalysed by ribonucleoside-diphosphate reductase alpha chain: NrdA (PTH_1591).
2) dADP <=> dATP. ATP + dADP <=> ADP + dATP (R01137, EC 2.7.4.6). Catalysed by nucleoside-diphosphate kinase: Ndk.
3) New starting compound: GDP <=> dGDP. dGDP + Thioredoxin disulfide + H2O <=> GDP + Thioredoxin (R02019, EC 1.17.4.1). Catalysed by ribonucleoside-diphosphate reductase alpha chain: NrdA.
4) dGDP <=> dGTP. ATP + dGDP <=> ADP + dGTP (R01857, EC 2.7.4.6). Catalysed by nucleoside-diphosphate kinase: Ndk.
5) New starting compound: CDP <=> dCDP. dCDP + Thioredoxin disulfide + H2O <=> Thioredoxin + CDP (R02024, EC 1.17.4.1). Catalysed by ribonucleoside-diphosphate reductase alpha chain: NrdA.
6) dCDP <=> dCTP. ATP + dCDP <=> ADP + dCTP (R02326, EC 2.7.4.6). Catalysed by nucleoside-diphosphate kinase: Ndk.
7) New starting compound: UDP <=> dUDP. dUDP + Thioredoxin disulfide + H2O <=> Thioredoxin + UDP (R02018, EC 1.17.4.1). Catalysed by ribonucleoside-diphosphate reductase alpha chain: NrdA.
8) dUDP <=> dUTP. ATP + dUDP <=> ADP + dUTP (R02331, EC 2.7.4.6). Catalysed by nucleoside-diphosphate kinase: Ndk.

Reaction sequence 33 (genes listed for only part of it):
1) D-Glyceraldehyde 3-phosphate + Pyruvate <=> 1-Deoxy-D-xylulose 5-phosphate. Pyruvate + D-Glyceraldehyde 3-phosphate <=> 1-Deoxy-D-xylulose 5-phosphate + CO2 (R05636, EC 2.2.1.7). Catalysed by 1-deoxy-D-xylulose-5-phosphate synthase: Dxs (PTH_1196).
2) 1-Deoxy-D-xylulose 5-phosphate <=> 2-C-Methyl-D-erythritol 4-phosphate. 2-C-Methyl-D-erythritol 4-phosphate + NADP+ <=> 1-Deoxy-D-xylulose 5-phosphate + NADPH + H+ (R05688, EC 1.1.1.267). Catalysed by 1-deoxy-D-xylulose-5-phosphate reductoisomerase: Dxr (PTH_1260).
3) 2-C-Methyl-D-erythritol 4-phosphate <=> 4-(Cytidine 5'-diphospho)-2-C-methyl-D-erythritol. 2-C-Methyl-D-erythritol 4-phosphate + CTP <=> 4-(Cytidine 5'-diphospho)-2-C-methyl-D-erythritol + Diphosphate (R05633, EC 2.7.7.60). Catalysed by 2-C-methyl-D-erythritol 4-phosphate cytidylyltransferase: IspD (PTH_0289).
4) 4-(Cytidine 5'-diphospho)-2-C-methyl-D-erythritol <=> 2-Phospho-4-(cytidine 5'-diphospho)-2-C-methyl-D-erythritol. 4-(Cytidine 5'-diphospho)-2-C-methyl-D-erythritol + ATP <=> 2-Phospho-4-(cytidine 5'-diphospho)-2-C-methyl-D-erythritol + ADP (R05634, EC 2.7.1.148). Catalysed by 4-diphosphocytidyl-2-C-methyl-D-erythritol kinase: IspE (PTH_0096).
5) 2-Phospho-4-(cytidine 5'-diphospho)-2-C-methyl-D-erythritol <=> 2-C-Methyl-D-erythritol 2,4-cyclodiphosphate. 2-Phospho-4-(cytidine 5'-diphospho)-2-C-methyl-D-erythritol <=> 2-C-Methyl-D-erythritol 2,4-cyclodiphosphate + CMP (R05637, EC 4.6.1.12). Catalysed by 2-C-methyl-D-erythritol 2,4-cyclodiphosphate synthase: IspF (PTH_0290).
6) 2-C-Methyl-D-erythritol 2,4-cyclodiphosphate <=> 1-Hydroxy-2-methyl-2-butenyl 4-diphosphate. 2-C-Methyl-D-erythritol 2,4-cyclodiphosphate + 2 Reduced ferredoxin <=> 1-Hydroxy-2-methyl-2-butenyl 4-diphosphate + H2O + 2 Oxidized ferredoxin (R08689, EC 1.17.7.1). Catalysed by (E)-4-hydroxy-3-methylbut-2-enyl-diphosphate synthase: GcpE (PTH_1262). Alternatively: 1-Hydroxy-2-methyl-2-butenyl 4-diphosphate + H2O + Oxidized flavodoxin <=> 2-C-Methyl-D-erythritol 2,4-cyclodiphosphate + Reduced flavodoxin (R10859, EC 1.17.7.3). Catalysed by (E)-4-hydroxy-3-methylbut-2-enyl-diphosphate synthase: GcpE.
7) 1-Hydroxy-2-methyl-2-butenyl 4-diphosphate <=> Isopentenyl diphosphate. 1-Hydroxy-2-methyl-2-butenyl 4-diphosphate + 2 Reduced ferredoxin + 2 H+ <=> Isopentenyl diphosphate + 2 Oxidized ferredoxin + H2O (R05884, EC 1.17.7.4). Catalysed by 4-hydroxy-3-methylbut-2-en-1-yl diphosphate reductase: PTH_1619.
8) Isopentenyl diphosphate <=> Dimethylallyl diphosphate. Reaction R01123. No gene is listed for this step.

Reaction sequence 34 (genes listed for only part of it):
1) Acetyl-CoA <=> Pyruvate. 2 Reduced ferredoxin + Acetyl-CoA + CO2 + 2 H+ <=> 2 Oxidized ferredoxin + Pyruvate + CoA (R01196, EC 1.2.7.1, 1.2.7.11). Catalysed by 2-oxoglutarate/2-oxoacid ferredoxin oxidoreductase subunit alpha: PorA (PTH_0056), PorA (PTH_0847), PorA (PTH_1205); 2-oxoglutarate/2-oxoacid ferredoxin oxidoreductase subunit beta: PorB (PTH_0057), PorB (PTH_0846), PorB (PTH_1206); pyruvate-ferredoxin/flavodoxin oxidoreductase: MmcM (PTH_1369). Alternatively: Pyruvate + CoA + Oxidized flavodoxin <=> Acetyl-CoA + CO2 + Reduced flavodoxin (R10866, EC 1.2.8.1). Catalysed by pyruvate-ferredoxin/flavodoxin oxidoreductase: MmcM.
2) Pyruvate <=> Phosphoenolpyruvate. ATP + Pyruvate + Orthophosphate <=> AMP + Phosphoenolpyruvate + Diphosphate (R00206, EC 2.7.9.1). Catalysed by pyruvate, orthophosphate dikinase: PpsA (PTH_0903).
3) Phosphoenolpyruvate <=> Oxaloacetate. Reaction R00345. No gene is listed for this step.
4) Oxaloacetate <=> (S)-Malate. (S)-Malate + NAD+ <=> Oxaloacetate + NADH + H+ (R00342, EC 1.1.1.37). Catalysed by malate dehydrogenase: MmcK (PTH_1367).
5) (S)-Malate <=> Fumarate. (S)-Malate <=> Fumarate + H2O (R01082, EC 4.2.1.2). Catalysed by fumarate hydratase subunit alpha: MmcB (PTH_1356); fumarate hydratase subunit beta: MmcC (PTH_1357).
6) Fumarate <=> Succinate. Quinone + Succinate <=> Hydroquinone + Fumarate (R02164, EC 1.3.5.1). Catalysed by succinate dehydrogenase flavoprotein subunit: SdhA (PTH_1017); succinate dehydrogenase iron-sulfur subunit: SdhB (PTH_1018); succinate dehydrogenase subunit C: SdhC (PTH_1016).
7) Succinate <=> Succinyl-CoA. ATP + Succinate + CoA <=> ADP + Orthophosphate + Succinyl-CoA (R00405, EC 6.2.1.5). Catalysed by succinyl-CoA synthetase alpha subunit: MmcD2 (PTH_1359); succinyl-CoA synthetase beta subunit: MmcD1 (PTH_1358).
8) Succinyl-CoA <=> 2-Oxoglutarate. 2 Reduced ferredoxin + Succinyl-CoA + CO2 + 2 H+ <=> 2 Oxidized ferredoxin + 2-Oxoglutarate + CoA (R01197, EC 1.2.7.11, 1.2.7.3). Catalysed by 2-oxoglutarate/2-oxoacid ferredoxin oxidoreductase subunit alpha: PorA; 2-oxoglutarate/2-oxoacid ferredoxin oxidoreductase subunit beta: PorB; 2-oxoglutarate ferredoxin oxidoreductase subunit delta: PTH_0059, PTH_0848, PTH_1204; 2-oxoglutarate ferredoxin oxidoreductase subunit gamma: PorG (PTH_0058), PorG (PTH_0845), PorG (PTH_1207).
9) 2-Oxoglutarate <=> Isocitrate. Reaction R00267. No gene is listed for this step.
10) Isocitrate <=> cis-Aconitate. Reaction R01900. No gene is listed for this step.
11) cis-Aconitate <=> Citrate. Reaction R01325. No gene is listed for this step.
12) Citrate <=> (3S)-Citryl-CoA. Reaction R01322. No gene is listed for this step.
13) (3S)-Citryl-CoA <=> Oxaloacetate + Acetyl-CoA. Reaction R00354. No gene is listed for this step.

Reaction sequence 35 (genes listed for only part of it):
1) CO2 <=> CO. CO + H2O + 2 Oxidized ferredoxin <=> CO2 + 2 Reduced ferredoxin + 2 H+ (R07157, EC 1.2.7.4). Catalysed by anaerobic carbon-monoxide dehydrogenase iron sulfur subunit: HycB (PTH_0486), HycB (PTH_0609).
2) From the substrate of step 1: CO2 <=> Formate. Reaction R00134 or R12754. No gene is listed for this step.
3) Formate + Tetrahydrofolate <=> 10-Formyltetrahydrofolate. Reaction R00943 (MIS1), as in step 4 of reaction sequence 17.
4) 10-Formyltetrahydrofolate <=> 5,10-Methenyltetrahydrofolate. Reaction R01655 (FolD, PTH_1184), as in step 3 of reaction sequence 17.
5) 5,10-Methenyltetrahydrofolate <=> 5,10-Methylenetetrahydrofolate. Reaction R01220 (FolD), as in step 2 of reaction sequence 17.
6) 5,10-Methylenetetrahydrofolate <=> 5-Methyltetrahydrofolate. 5-Methyltetrahydrofolate + NAD+ <=> 5,10-Methylenetetrahydrofolate + NADH + H+ (R07168, EC 1.5.1.54). Catalysed by methylenetetrahydrofolate reductase (NADH): MetF (PTH_1006).
7) CO + 5-Methyltetrahydrofolate => Tetrahydrofolate + Acetyl-CoA. 5-Methyltetrahydrofolate + Co(I) corrinoid protein + H+ <=> Methyl-Co(III) corrinoid protein + Tetrahydrofolate (R02289, EC 2.1.1.258). Catalysed by 5-methyltetrahydrofolate corrinoid/iron sulfur protein methyltransferase: MetH (PTH_1004). Then: Acetyl-CoA + Co(I) corrinoid protein + H+ <=> CO + Methyl-Co(III) corrinoid protein + CoA (R08433). No gene is listed for this reaction. Alternatively: Tetrahydrofolate + Acetyl-CoA <=> 5-Methyltetrahydrofolate + CoA + CO (R10243, EC 2.1.1.258). Catalysed by acetyl-CoA decarbonylase/synthase, CODH/ACS complex subunit delta: CdhD (PTH_1003); acetyl-CoA decarbonylase/synthase, CODH/ACS complex subunit gamma: CdhE (PTH_1001); 5-methyltetrahydrofolate corrinoid/iron sulfur protein methyltransferase: MetH.

Reaction sequence 36 (genes listed for only part of it):
1) L-Glutamyl-tRNA(Glu) <=> (S)-4-Amino-5-oxopentanoate. L-Glutamyl-tRNA(Glu) + NADPH + H+ <=> (S)-4-Amino-5-oxopentanoate + tRNA(Glu) + NADP+ (R04109, EC 1.2.1.70). Catalysed by glutamyl-tRNA reductase: HemA (PTH_0971).
2) (S)-4-Amino-5-oxopentanoate <=> 5-Aminolevulinate. 5-Aminolevulinate <=> (S)-4-Amino-5-oxopentanoate (R02272, EC 5.4.3.8). Catalysed by glutamate-1-semialdehyde 2,1-aminomutase: HemL (PTH_0979).
3) 5-Aminolevulinate <=> Porphobilinogen. 2 5-Aminolevulinate <=> Porphobilinogen + 2 H2O (R00036, EC 4.2.1.24). Catalysed by porphobilinogen synthase: HemB (PTH_0975).
4) Porphobilinogen <=> Hydroxymethylbilane. 4 Porphobilinogen + H2O <=> Hydroxymethylbilane + 4 Ammonia (R00084, EC 2.5.1.61). Catalysed by hydroxymethylbilane synthase: HemC (PTH_0972).
5) Hydroxymethylbilane <=> Uroporphyrinogen III. Hydroxymethylbilane <=> Uroporphyrinogen III + H2O (R03165, EC 4.2.1.75). Catalysed by uroporphyrinogen III methyltransferase / synthase: PTH_0973.
6) Uroporphyrinogen III <=> Precorrin 2. Reaction R03194 (PTH_0973), as in step 1 of reaction sequence 27.
7) Precorrin 2 <=> Sirohydrochlorin. Reaction R03947 (CysG), as in step 2 of reaction sequence 27.
8) Sirohydrochlorin <=> Siroheme. Reaction R02864. No gene is listed for this step.

Reaction sequence 37 (genes listed for only part of it):
1) GTP <=> Formamidopyrimidine nucleoside triphosphate. Reaction R00428 (FolE), as in step 1 of reaction sequence 28.
2) Formamidopyrimidine nucleoside triphosphate <=> 2,5-Diaminopyrimidine nucleoside triphosphate. Reaction R05046 (FolE), as in step 2 of reaction sequence 28.
3) 2,5-Diaminopyrimidine nucleoside triphosphate <=> 2,5-Diamino-6-(5'-triphosphoryl-3',4'-trihydroxy-2'-oxopentyl)-amino-4-oxopyrimidine. Reaction R05048 (FolE), as in step 3 of reaction sequence 28.
4) 2,5-Diamino-6-(5'-triphosphoryl-3',4'-trihydroxy-2'-oxopentyl)-amino-4-oxopyrimidine <=> 7,8-Dihydroneopterin 3'-triphosphate. Reaction R04639 (FolE), as in step 4 of reaction sequence 28.
5) 7,8-Dihydroneopterin 3'-triphosphate <=> 6-Carboxy-5,6,7,8-tetrahydropterin. 7,8-Dihydroneopterin 3'-triphosphate + H2O <=> 6-Carboxy-5,6,7,8-tetrahydropterin + Acetaldehyde + Triphosphate (R09959, EC 4.1.2.50). Catalysed by 6-pyruvoyltetrahydropterin/6-carboxytetrahydropterin synthase: PTH_1403.
6) 6-Carboxy-5,6,7,8-tetrahydropterin <=> 7-Carboxy-7-carbaguanine. 6-Carboxy-5,6,7,8-tetrahydropterin <=> 7-Carboxy-7-carbaguanine + Ammonia (R10002, EC 4.3.99.3). Catalysed by 7-carboxy-7-deazaguanine synthase: NrdG (PTH_1400).
7) 7-Carboxy-7-carbaguanine <=> 7-Cyano-7-carbaguanine. 2 ATP + Ammonia + 7-Carboxy-7-carbaguanine <=> 2 AMP + 2 Diphosphate + 7-Cyano-7-carbaguanine (R09978, EC 6.3.4.20). Catalysed by 7-cyano-7-deazaguanine synthase: PTH_1402.
8) 7-Cyano-7-carbaguanine <=> 7-Aminomethyl-7-carbaguanine. Reaction R07605. No gene is listed for this step.

Reaction sequence 38:
1) Chorismate <=> Anthranilate. Chorismate + Ammonia <=> Anthranilate + Pyruvate + H2O (R00985, EC 4.1.3.27). Catalysed by anthranilate synthase component I: TrpE (PTH_1628). Alternatively: Chorismate + L-Glutamine <=> Anthranilate + Pyruvate + L-Glutamate (R00986, EC 4.1.3.27). Catalysed by anthranilate synthase component I: TrpE.
2) Anthranilate <=> N-(5-Phospho-D-ribosyl)anthranilate. N-(5-Phospho-D-ribosyl)anthranilate + Diphosphate <=> Anthranilate + 5-Phospho-alpha-D-ribose 1-diphosphate (R01073, EC 2.4.2.18). Catalysed by anthranilate phosphoribosyltransferase: TrpD (PTH_1626).
3) N-(5-Phospho-D-ribosyl)anthranilate <=> 1-(2-Carboxyphenylamino)-1-deoxy-D-ribulose 5-phosphate (R03509, EC 5.3.1.24). Catalysed by phosphoribosylanthranilate isomerase: TrpF (PTH_0623).
4) 1-(2-Carboxyphenylamino)-1-deoxy-D-ribulose 5-phosphate <=> Indoleglycerol phosphate. 1-(2-Carboxyphenylamino)-1-deoxy-D-ribulose 5-phosphate <=> Indoleglycerol phosphate + CO2 + H2O (R03508, EC 4.1.1.48). Catalysed by indole-3-glycerol phosphate synthase: TrpC (PTH_1625).
5) Indoleglycerol phosphate <=> L-Tryptophan. L-Serine + Indoleglycerol phosphate <=> L-Tryptophan + D-Glyceraldehyde 3-phosphate + H2O (R02722, EC 4.2.1.20). Catalysed by tryptophan synthase alpha chain: TrpA (PTH_1623); tryptophan synthase beta chain: TrpB (PTH_1624); tryptophan synthase beta chain: PTH_0608.

The pathway described above: Metabolic pathways - Pelotomaculum thermopropionicum
KEGG pathway pth01100
